One subsystem of Escherichia_15 (cgj-tang/MAMBO_MCMC_run), a genome-scale metabolic model of Escherichia coli MS 21-1: 10 reactions and 2 genes.
The model file names no subsystems; reactions are grouped by the subsystem or pathway that their identifiers have in BiGG, VMH, KEGG or MetaCyc, so a group may be only a fragment of its pathway.

- H2O + (7Z,10Z,13Z,16Z)-Docosatetraenoyl-CoA <=> CoA + 2 H+ + Adrenic acid in the cytosol_0. rxn11726 (EC 3.1.2.-), encoded by (fig|749527.3.peg.144) or (fig|749527.3.peg.578).
- H2O + Nervonoyl-CoA <=> CoA + 2 H+ + Nervonic acid in the cytosol_0. rxn11723 (EC 3.1.2.-), encoded by (fig|749527.3.peg.578) or (fig|749527.3.peg.144).
- H2O + (7Z,10Z,13Z,16Z,19Z)-Docosapentaenoyl-CoA <=> CoA + 2 H+ + Docosapentaenoic acid in the cytosol_0. rxn11724 (EC 3.1.2.-), encoded by (fig|749527.3.peg.144) or (fig|749527.3.peg.578).
- H2O + Icosenoyl-CoA <=> CoA + 2 H+ + Icosenoic acid in the cytosol_0. rxn11721 (EC 3.1.2.-), encoded by (fig|749527.3.peg.144) or (fig|749527.3.peg.578).
- H2O + Behenoyl-CoA <=> CoA + H+ + Docosanoate in the cytosol_0. rxn11719 (EC 3.1.2.-), encoded by (fig|749527.3.peg.144) or (fig|749527.3.peg.578).
- H2O + Docosenoyl-CoA <=> CoA + 2 H+ + Erucic acid in the cytosol_0. rxn11722 (EC 3.1.2.-), encoded by (fig|749527.3.peg.144) or (fig|749527.3.peg.578).
- H2O + (13Z,16Z)-Docosadi-13,16-enoyl-CoA <=> CoA + 2 H+ + 13,16-Docosadienoic acid in the cytosol_0. rxn11801 (EC 3.1.2.-), encoded by (fig|749527.3.peg.144) or (fig|749527.3.peg.578).
- H2O + (11Z,14Z,17Z)-Icosatrienoyl-CoA <=> CoA + 2 H+ + ETA in the cytosol_0. rxn11727 (EC 3.1.2.-), encoded by (fig|749527.3.peg.578) or (fig|749527.3.peg.144).
- H2O + Lignoceroyl-CoA <=> CoA + 2 H+ + tetracosanoate in the cytosol_0. rxn11720 (EC 3.1.2.-), encoded by (fig|749527.3.peg.578) or (fig|749527.3.peg.144).
- H2O + (11Z,14Z)-Icosadienoyl-CoA <=> CoA + 2 H+ + Icosadienoic acid in the cytosol_0. rxn11725 (EC 3.1.2.-), encoded by (fig|749527.3.peg.144) or (fig|749527.3.peg.578).

Genes: fig|749527.3.peg.144, fig|749527.3.peg.578

Subsystem: Biosynthesis of unsaturated fatty acids